Alginate biosynthesis in Bacillus sp. bc15
Subsystem of Bacillus_sp._bc15 (ranjanpornl/smetana_tests), a genome-scale metabolic model of Bacillus sp. bc15. It holds 5 reactions.
The model file names no subsystems; reactions are grouped by the subsystem or pathway that their identifiers have in BiGG, VMH, KEGG or MetaCyc, so a group may be only a fragment of its pathway.

1. GDP mannose 6 dehydrogenase
   GDP-D-mannose + H2O + 2 Nicotinamide adenine dinucleotide -> GDP D mannuronate + 3 H+ + 2 Nicotinamide adenine dinucleotide - reduced  (cytosol)

2. Prealginate biosynthesis from KT2440
   5 GDP D mannuronate [cytosol] + H2O [cytosol] -> 5 GDP [cytosol] + 5 H+ [periplasm] + Prealginate KT2440 beta 1 4 linked copolymers of beta D mannuronic acid 5 units [periplasm]

3. O Acetylation of Alginate  4 units   acetyl coa dependent
   4 Acetyl-CoA [cytosol] + Prealginate KT2440 beta 1 4 linked copolymers of beta D mannuronic acid 5 units [periplasm] -> 4 Coenzyme A [cytosol] + Polymer 5 units of D mannuronate 4 units acetylated [periplasm]

4. Alginate C5 mannuronate epimerase
   Polymer 5 units of D mannuronate 4 units acetylated <-> Alginate 4 units of acetylated D mannuronate and one unit ofL guluronate  (periplasm)

5. Alginate secretion  AlgE dependent
   Alginate 4 units of acetylated D mannuronate and one unit ofL guluronate [periplasm] -> Alginate 4 units of acetylated D mannuronate and one unit ofL guluronate [extracellular space]